# Vancomycin resistance - Synechococcus sp. CC9311
KEGG pathway syg01502
Organism: Synechococcus sp. CC9311 (Prokaryotes > Bacteria > Cyanobacteriota > Synechococcus)
Genes are placed on KEGG's reference pathway by orthology. The organism may not use every step.
Class: Human Diseases > Drug resistance: antimicrobial

[Genes]
sync_1279: D-ala-D-ala dipeptidase [K08641; EC 3.4.13.22]
sync_0734: D-alanine--D-alanine ligase [K01921; EC 6.3.2.4]
alr (sync_0406): alanine racemase [K01775; EC 5.1.1.1]
sync_1531: UDP-N-acetylmuramoyl-tripeptide--D-alanyl-D-alanine ligase [K01929; EC 6.3.2.10]
mraY (sync_2931): phospho-N-acetylmuramoyl-pentapeptide-transferase [K01000; EC 2.7.8.13]
murG (sync_2714): undecaprenyldiphospho-muramoylpentapeptide beta-N-acetylglucosaminyltransferase [K02563; EC 2.4.1.227]
sync_1283: D-alanyl-D-alanine carboxypeptidase [K07260; EC 3.4.17.14]
